# Degradation of aromatic compounds - Actinobacillus porcitonsillarum
KEGG pathway apor01220
Organism: Actinobacillus porcitonsillarum (Prokaryotes > Bacteria > other Gammaproteobacteria > Actinobacillus)
Derived from the reference map by orthology, which does not show that the pathway is active here.
Class: Pathway map

Reactions:
  Acetaldehyde => Acetyl-CoA. Acetaldehyde + CoA + NAD+ <=> Acetyl-CoA + NADH + H+ (R00228, EC 1.2.1.10). Catalysed by acetaldehyde dehydrogenase / alcohol dehydrogenase: DDU33_06765.
  1-Hydroxymethylnaphthalene => 1-Naphthaldehyde. 1-Hydroxymethylnaphthalene + NAD+ <=> 1-Naphthaldehyde + NADH + H+ (R06917, EC 1.1.1.1). Catalysed by acetaldehyde dehydrogenase / alcohol dehydrogenase: DDU33_06765.
  (2-Naphthyl)methanol => 2-Naphthaldehyde. (2-Naphthyl)methanol + NAD+ <=> 2-Naphthaldehyde + NADH + H+ (R06927, EC 1.1.1.1). Catalysed by acetaldehyde dehydrogenase / alcohol dehydrogenase: DDU33_06765.
